# Cardiolipin Biosynthesis CL(i-14:0/i-13:0/a-17:0/i-19:0) (SMP0062036, PW062988)

Organism: Homo sapiens
Category: Metabolite Pathway / Disease

## Summary
Cardiolipin (CL) is an important component of the inner mitochondrial membrane where it constitutes about 20% of the total lipid composition. It is essential for the optimal function of numerous enzymes that are involved in mitochondrial energy metabolism. (Wikipedia) Cardiolipin biosynthesis occurs mainly in the mitochondria, but there also exists an alternative synthesis route for CDP-diacylglycerol that takes place in the endoplasmic reticulum. This second route may supplement this pathway. All membrane-localized enzymes are coloured dark green in the image. First, dihydroxyacetone phosphate (or glycerone phosphate) from glycolysis is used by the cytosolic enzyme glycerol-3-phosphate dehydrogenase [NAD(+)] to synthesize sn-glycerol 3-phosphate. Second, the mitochondrial outer membrane enzyme glycerol-3-phosphate acyltransferase esterifies an acyl-group to the sn-1 position of sn-glycerol 3-phosphate to form 1-acyl-sn-glycerol 3-phosphate (lysophosphatidic acid or LPA). Third, the enzyme 1-acyl-sn-glycerol-3-phosphate acyltransferase converts LPA into phosphatidic acid (PA or 1,2-diacyl-sn-glycerol 3-phosphate) by esterifying an acyl-group to the sn-2 position of the glycerol backbone. PA is then transferred to the inner mitochondrial membrane to continue cardiolipin synthesis. Fourth, magnesium-dependent phosphatidate cytidylyltransferase catalyzes the conversion of PA into CDP-diacylglycerol. Fifth, CDP-diacylglycerol--glycerol-3-phosphate 3-phosphatidyltransferase synthesizes phosphatidylglycerophosphate (PGP). Sixth, phosphatidylglycerophosphatase and protein-tyrosine phosphatase dephosphorylates PGP to form phosphatidylglycerol (PG). Last, cardiolipin synthase catalyzes the synthesis of cardiolipin by transferring a phosphatidyl group from a second CDP-diacylglycerol to PG. It requires a divalent metal cation cofactor. Newly synthesized cardiolipins undergo remodeling, a process carried out by the enzyme tafazzin. A mutated tafazzin gene disrupts this post-synthetic remodeling and causes Barth syndrome (BTHS), an X-linked human disease (PMID: 16973164). BTHS patients seem to lack acyl specificity and consequently, many potential cardiolipin species can exist (PMID: 16226238).

## Proteins
Phosphatidate cytidylyltransferase 2 (CDS2, O95674); Cardiolipin synthase (CRLS1, Q9UJA2); CDP-diacylglycerol--glycerol-3-phosphate 3-phosphatidyltransferase, mitochondrial (PGS1, Q32NB8); Glycerol-3-phosphate acyltransferase 1, mitochondrial (GPAM, Q9HCL2); Glycerol-3-phosphate dehydrogenase [NAD(+)], cytoplasmic (GPD1, P21695); Phosphatidylglycerophosphatase and protein-tyrosine phosphatase 1 (PTPMT1, Q8WUK0); 1-acyl-sn-glycerol-3-phosphate acyltransferase epsilon (AGPAT5, Q9NUQ2)

## Metabolites
CDP-DG(a-17:0/i-19:0); CDP-DG(i-14:0/i-13:0); CL(i-14:0/i-13:0/a-17:0/i-19:0); Coenzyme A; Cytidine monophosphate; Cytidine triphosphate; Dihydroxyacetone phosphate; Glycerol 3-phosphate; Hydrogen Ion; Isotetradecanoyl-CoA; Isotridecanoyl-CoA; LPA(i-14:0/0:0); NAD; NADH; PA(i-14:0/i-13:0); PG(i-14:0/i-13:0); PGP(i-14:0/i-13:0); Phosphate; Pyrophosphate; Water

## Reactions
1. NADH + Dihydroxyacetone phosphate + Hydrogen Ion => NAD + Glycerol 3-phosphate; catalyst: Glycerol-3-phosphate dehydrogenase [NAD(+)], cytoplasmic (GPD1)
2. Isotetradecanoyl-CoA + Glycerol 3-phosphate => Coenzyme A + LPA(i-14:0/0:0); catalyst: Glycerol-3-phosphate acyltransferase 1, mitochondrial (GPAM)
3. LPA(i-14:0/0:0) + Isotridecanoyl-CoA => PA(i-14:0/i-13:0) + Coenzyme A; catalyst: 1-acyl-sn-glycerol-3-phosphate acyltransferase epsilon (AGPAT5)
4. PA(i-14:0/i-13:0) + Cytidine triphosphate => CDP-DG(i-14:0/i-13:0) + Pyrophosphate; catalyst: Phosphatidate cytidylyltransferase 2 (CDS2); EC 2.7.7.41
5. CDP-DG(i-14:0/i-13:0) + Glycerol 3-phosphate => Cytidine monophosphate + PGP(i-14:0/i-13:0); catalyst: CDP-diacylglycerol--glycerol-3-phosphate 3-phosphatidyltransferase, mitochondrial (PGS1); EC 2.7.8.5
6. Water + PGP(i-14:0/i-13:0) => PG(i-14:0/i-13:0) + Phosphate; catalyst: Phosphatidylglycerophosphatase and protein-tyrosine phosphatase 1 (PTPMT1)
7. PG(i-14:0/i-13:0) + CDP-DG(a-17:0/i-19:0) => Cytidine monophosphate + CL(i-14:0/i-13:0/a-17:0/i-19:0); catalyst: Cardiolipin synthase (CRLS1)

## Linked pathways
Glycolysis via Dihydroxyacetone phosphate

## References
PMID 16678169, PMID 21173190, PMID 22409430, PMID 18238778, PMID 16460752, PMID 24549054, PMID 7772607, PMID 14702039, PMID 17974005